# Bacterial chemotaxis - Sphingomonas sp. So64.6b
KEGG pathway spso02030
Organism: Sphingomonas sp. So64.6b (Prokaryotes > Bacteria > Alphaproteobacteria > Sphingomonas)
The steps and any description are KEGG's general ones. This genome's genes are matched to them by orthology.
Only part of this genome's gene assignments is listed here.
Class: Cellular Processes > Cell motility

Chemotaxis is the process by which cells sense chemical gradients in their environment and then move towards more favorable conditions. In chemotaxis, events at the receptors control autophosphorylation of the CheA histidine kinase, and the phosphohistidine is the substrate for the response regulator CheY, which catalyzes the transfer of the phosphoryl group to a conserved aspartate. The resulting CheY-P can interact with the switch mechanism in the motor. This interaction causes a change in behavior, such as in direction or speed of rotation of flagella.

Genes
* G4G27_18500: flagellar motor switch protein FliM [K02416]
* G4G27_08710: chemotaxis protein CheA [K03407; EC 2.7.13.3]
